One subsystem of ecModel_batch (SysBioChalmers/EnzymeConstrained_humanModels), a genome-scale metabolic model of Homo sapiens: 470 reactions and 4 genes (part 1 of 2).

reaction | equation | compartment | EC | gene rule | PMID
(arm) | ATP + CoA + oleate → pmet_HMR_0263 | cytosol | - | ACSL4 or ACSL3 or ACSL1 | -
(No1) | 0.0095785 prot_O60488 [extracellular] + pmet_HMR_0263 [cytosol] → AMP [cytosol] + oleoyl-CoA [cytosol] + PPi [cytosol] | several | - | ACSL4 | -
(No2) | 0.0095785 prot_O95573 [extracellular] + pmet_HMR_0263 [cytosol] → AMP [cytosol] + oleoyl-CoA [cytosol] + PPi [cytosol] | several | - | ACSL3 | -
(No3) | 0.0095785 prot_P33121 [extracellular] + pmet_HMR_0263 [cytosol] → AMP [cytosol] + oleoyl-CoA [cytosol] + PPi [cytosol] | several | - | ACSL1 | -
(arm) | AMP + lauroyl-CoA + PPi → pmet_HMR_0188 | cytosol | - | ACSL4 or ACSL3 or ACSL1 | -
(No1) | pmet_HMR_0188 [cytosol] + 0.00023148 prot_O60488 [extracellular] → ATP [cytosol] + CoA [cytosol] + lauric acid [cytosol] | several | - | ACSL4 | -
(reversible) (arm) | ATP + CoA + lauric acid → pmet_HMR_0188_REV | cytosol | - | ACSL4 or ACSL3 or ACSL1 | -
(reversible) (No1) | 0.0095785 prot_O60488 [extracellular] + pmet_HMR_0188_REV [cytosol] → AMP [cytosol] + lauroyl-CoA [cytosol] + PPi [cytosol] | several | - | ACSL4 | -
(reversible) (No2) | 0.0095785 prot_O95573 [extracellular] + pmet_HMR_0188_REV [cytosol] → AMP [cytosol] + lauroyl-CoA [cytosol] + PPi [cytosol] | several | - | ACSL3 | -
(reversible) (No3) | 0.0095785 prot_P33121 [extracellular] + pmet_HMR_0188_REV [cytosol] → AMP [cytosol] + lauroyl-CoA [cytosol] + PPi [cytosol] | several | - | ACSL1 | -
(No2) | pmet_HMR_0188 [cytosol] + 0.00023148 prot_O95573 [extracellular] → ATP [cytosol] + CoA [cytosol] + lauric acid [cytosol] | several | - | ACSL3 | -
(No3) | pmet_HMR_0188 [cytosol] + 0.00023148 prot_P33121 [extracellular] → ATP [cytosol] + CoA [cytosol] + lauric acid [cytosol] | several | - | ACSL1 | -
(arm) | AMP + PPi + tridecanoyl-CoA → pmet_HMR_0192 | cytosol | - | ACSL4 or ACSL3 or ACSL1 | -
(No1) | 0.00023148 prot_O60488 [extracellular] + pmet_HMR_0192 [cytosol] → ATP [cytosol] + CoA [cytosol] + tridecylic acid [cytosol] | several | - | ACSL4 | -
(reversible) (arm) | ATP + CoA + tridecylic acid → pmet_HMR_0192_REV | cytosol | - | ACSL4 or ACSL3 or ACSL1 | -
(reversible) (No1) | 0.0095785 prot_O60488 [extracellular] + pmet_HMR_0192_REV [cytosol] → AMP [cytosol] + PPi [cytosol] + tridecanoyl-CoA [cytosol] | several | - | ACSL4 | -
(reversible) (No2) | 0.0095785 prot_O95573 [extracellular] + pmet_HMR_0192_REV [cytosol] → AMP [cytosol] + PPi [cytosol] + tridecanoyl-CoA [cytosol] | several | - | ACSL3 | -
(reversible) (No3) | 0.0095785 prot_P33121 [extracellular] + pmet_HMR_0192_REV [cytosol] → AMP [cytosol] + PPi [cytosol] + tridecanoyl-CoA [cytosol] | several | - | ACSL1 | -
(No2) | 0.00023148 prot_O95573 [extracellular] + pmet_HMR_0192 [cytosol] → ATP [cytosol] + CoA [cytosol] + tridecylic acid [cytosol] | several | - | ACSL3 | -
(No3) | 0.00023148 prot_P33121 [extracellular] + pmet_HMR_0192 [cytosol] → ATP [cytosol] + CoA [cytosol] + tridecylic acid [cytosol] | several | - | ACSL1 | -
(arm) | AMP + myristoyl-CoA + PPi → pmet_HMR_0196 | cytosol | - | ACSL4 or ACSL3 or ACSL1 | -
(No1) | 0.00023148 prot_O60488 [extracellular] + pmet_HMR_0196 [cytosol] → ATP [cytosol] + CoA [cytosol] + myristic acid [cytosol] | several | - | ACSL4 | -
(reversible) (arm) | ATP + CoA + myristic acid → pmet_HMR_0196_REV | cytosol | - | ACSL4 or ACSL3 or ACSL1 | -
(reversible) (No1) | 0.0095785 prot_O60488 [extracellular] + pmet_HMR_0196_REV [cytosol] → AMP [cytosol] + myristoyl-CoA [cytosol] + PPi [cytosol] | several | - | ACSL4 | -
(reversible) (No2) | 0.0095785 prot_O95573 [extracellular] + pmet_HMR_0196_REV [cytosol] → AMP [cytosol] + myristoyl-CoA [cytosol] + PPi [cytosol] | several | - | ACSL3 | -
(reversible) (No3) | 0.0095785 prot_P33121 [extracellular] + pmet_HMR_0196_REV [cytosol] → AMP [cytosol] + myristoyl-CoA [cytosol] + PPi [cytosol] | several | - | ACSL1 | -
(No2) | 0.00023148 prot_O95573 [extracellular] + pmet_HMR_0196 [cytosol] → ATP [cytosol] + CoA [cytosol] + myristic acid [cytosol] | several | - | ACSL3 | -
(No3) | 0.00023148 prot_P33121 [extracellular] + pmet_HMR_0196 [cytosol] → ATP [cytosol] + CoA [cytosol] + myristic acid [cytosol] | several | - | ACSL1 | -
(arm) | (9E)-tetradecenoic acid + ATP + CoA → pmet_HMR_0200 | cytosol | - | ACSL4 or ACSL3 or ACSL1 | -
(No1) | 0.0095785 prot_O60488 [extracellular] + pmet_HMR_0200 [cytosol] → (9E)-tetradecenoyl-CoA [cytosol] + AMP [cytosol] + PPi [cytosol] | several | - | ACSL4 | -
(reversible) (arm) | (9E)-tetradecenoyl-CoA + AMP + PPi → pmet_HMR_0200_REV | cytosol | - | ACSL4 or ACSL3 or ACSL1 | -
(reversible) (No1) | 0.00023148 prot_O60488 [extracellular] + pmet_HMR_0200_REV [cytosol] → (9E)-tetradecenoic acid [cytosol] + ATP [cytosol] + CoA [cytosol] | several | - | ACSL4 | -
(reversible) (No2) | 0.00023148 prot_O95573 [extracellular] + pmet_HMR_0200_REV [cytosol] → (9E)-tetradecenoic acid [cytosol] + ATP [cytosol] + CoA [cytosol] | several | - | ACSL3 | -
(reversible) (No3) | 0.00023148 prot_P33121 [extracellular] + pmet_HMR_0200_REV [cytosol] → (9E)-tetradecenoic acid [cytosol] + ATP [cytosol] + CoA [cytosol] | several | - | ACSL1 | -
(No2) | 0.0095785 prot_O95573 [extracellular] + pmet_HMR_0200 [cytosol] → (9E)-tetradecenoyl-CoA [cytosol] + AMP [cytosol] + PPi [cytosol] | several | - | ACSL3 | -
(No3) | 0.0095785 prot_P33121 [extracellular] + pmet_HMR_0200 [cytosol] → (9E)-tetradecenoyl-CoA [cytosol] + AMP [cytosol] + PPi [cytosol] | several | - | ACSL1 | -
(arm) | (7Z)-tetradecenoic acid + ATP + CoA → pmet_HMR_0204 | cytosol | - | ACSL4 or ACSL3 or ACSL1 | -
(No1) | 0.0095785 prot_O60488 [extracellular] + pmet_HMR_0204 [cytosol] → (7Z)-tetradecenoyl-CoA [cytosol] + AMP [cytosol] + PPi [cytosol] | several | - | ACSL4 | -
(reversible) (arm) | (7Z)-tetradecenoyl-CoA + AMP + PPi → pmet_HMR_0204_REV | cytosol | - | ACSL4 or ACSL3 or ACSL1 | -
(reversible) (No1) | 0.00023148 prot_O60488 [extracellular] + pmet_HMR_0204_REV [cytosol] → (7Z)-tetradecenoic acid [cytosol] + ATP [cytosol] + CoA [cytosol] | several | - | ACSL4 | -
(reversible) (No2) | 0.00023148 prot_O95573 [extracellular] + pmet_HMR_0204_REV [cytosol] → (7Z)-tetradecenoic acid [cytosol] + ATP [cytosol] + CoA [cytosol] | several | - | ACSL3 | -
(reversible) (No3) | 0.00023148 prot_P33121 [extracellular] + pmet_HMR_0204_REV [cytosol] → (7Z)-tetradecenoic acid [cytosol] + ATP [cytosol] + CoA [cytosol] | several | - | ACSL1 | -
(No2) | 0.0095785 prot_O95573 [extracellular] + pmet_HMR_0204 [cytosol] → (7Z)-tetradecenoyl-CoA [cytosol] + AMP [cytosol] + PPi [cytosol] | several | - | ACSL3 | -
(No3) | 0.0095785 prot_P33121 [extracellular] + pmet_HMR_0204 [cytosol] → (7Z)-tetradecenoyl-CoA [cytosol] + AMP [cytosol] + PPi [cytosol] | several | - | ACSL1 | -
(arm) | 5-tetradecenoyl-CoA + AMP + PPi → pmet_HMR_0209 | cytosol | - | ACSL4 or ACSL3 or ACSL1 | -
(No1) | 0.00023148 prot_O60488 [extracellular] + pmet_HMR_0209 [cytosol] → ATP [cytosol] + CoA [cytosol] + physeteric acid [cytosol] | several | - | ACSL4 | -
(reversible) (arm) | ATP + CoA + physeteric acid → pmet_HMR_0209_REV | cytosol | - | ACSL4 or ACSL3 or ACSL1 | -
(reversible) (No1) | 0.0095785 prot_O60488 [extracellular] + pmet_HMR_0209_REV [cytosol] → 5-tetradecenoyl-CoA [cytosol] + AMP [cytosol] + PPi [cytosol] | several | - | ACSL4 | -
(reversible) (No2) | 0.0095785 prot_O95573 [extracellular] + pmet_HMR_0209_REV [cytosol] → 5-tetradecenoyl-CoA [cytosol] + AMP [cytosol] + PPi [cytosol] | several | - | ACSL3 | -
(reversible) (No3) | 0.0095785 prot_P33121 [extracellular] + pmet_HMR_0209_REV [cytosol] → 5-tetradecenoyl-CoA [cytosol] + AMP [cytosol] + PPi [cytosol] | several | - | ACSL1 | -
(No2) | 0.00023148 prot_O95573 [extracellular] + pmet_HMR_0209 [cytosol] → ATP [cytosol] + CoA [cytosol] + physeteric acid [cytosol] | several | - | ACSL3 | -
(No3) | 0.00023148 prot_P33121 [extracellular] + pmet_HMR_0209 [cytosol] → ATP [cytosol] + CoA [cytosol] + physeteric acid [cytosol] | several | - | ACSL1 | -
(arm) | AMP + pentadecanoyl-CoA + PPi → pmet_HMR_0213 | cytosol | - | ACSL4 or ACSL3 or ACSL1 | -
(No1) | 0.00023148 prot_O60488 [extracellular] + pmet_HMR_0213 [cytosol] → ATP [cytosol] + CoA [cytosol] + pentadecylic acid [cytosol] | several | - | ACSL4 | -
(reversible) (arm) | ATP + CoA + pentadecylic acid → pmet_HMR_0213_REV | cytosol | - | ACSL4 or ACSL3 or ACSL1 | -
(reversible) (No1) | 0.0095785 prot_O60488 [extracellular] + pmet_HMR_0213_REV [cytosol] → AMP [cytosol] + pentadecanoyl-CoA [cytosol] + PPi [cytosol] | several | - | ACSL4 | -
(reversible) (No2) | 0.0095785 prot_O95573 [extracellular] + pmet_HMR_0213_REV [cytosol] → AMP [cytosol] + pentadecanoyl-CoA [cytosol] + PPi [cytosol] | several | - | ACSL3 | -
(reversible) (No3) | 0.0095785 prot_P33121 [extracellular] + pmet_HMR_0213_REV [cytosol] → AMP [cytosol] + pentadecanoyl-CoA [cytosol] + PPi [cytosol] | several | - | ACSL1 | -
(No2) | 0.00023148 prot_O95573 [extracellular] + pmet_HMR_0213 [cytosol] → ATP [cytosol] + CoA [cytosol] + pentadecylic acid [cytosol] | several | - | ACSL3 | -
(No3) | 0.00023148 prot_P33121 [extracellular] + pmet_HMR_0213 [cytosol] → ATP [cytosol] + CoA [cytosol] + pentadecylic acid [cytosol] | several | - | ACSL1 | -
(arm) | AMP + palmitoyl-CoA + PPi → pmet_HMR_0217 | cytosol | - | ACSL4 or ACSL3 or ACSL1 | -
(No1) | 0.00023148 prot_O60488 [extracellular] + pmet_HMR_0217 [cytosol] → ATP [cytosol] + CoA [cytosol] + palmitate [cytosol] | several | - | ACSL4 | -
(reversible) (arm) | ATP + CoA + palmitate → pmet_HMR_0217_REV | cytosol | - | ACSL4 or ACSL3 or ACSL1 | -
(reversible) (No1) | 0.0095785 prot_O60488 [extracellular] + pmet_HMR_0217_REV [cytosol] → AMP [cytosol] + palmitoyl-CoA [cytosol] + PPi [cytosol] | several | - | ACSL4 | -
(reversible) (No2) | 0.0095785 prot_O95573 [extracellular] + pmet_HMR_0217_REV [cytosol] → AMP [cytosol] + palmitoyl-CoA [cytosol] + PPi [cytosol] | several | - | ACSL3 | -
(reversible) (No3) | 0.0095785 prot_P33121 [extracellular] + pmet_HMR_0217_REV [cytosol] → AMP [cytosol] + palmitoyl-CoA [cytosol] + PPi [cytosol] | several | - | ACSL1 | -
(No2) | 0.00023148 prot_O95573 [extracellular] + pmet_HMR_0217 [cytosol] → ATP [cytosol] + CoA [cytosol] + palmitate [cytosol] | several | - | ACSL3 | -
(No3) | 0.00023148 prot_P33121 [extracellular] + pmet_HMR_0217 [cytosol] → ATP [cytosol] + CoA [cytosol] + palmitate [cytosol] | several | - | ACSL1 | -
(arm) | AMP + palmitoleoyl-CoA + PPi → pmet_HMR_0226 | cytosol | - | ACSL4 or ACSL3 or ACSL1 | -
(No1) | 0.00023148 prot_O60488 [extracellular] + pmet_HMR_0226 [cytosol] → ATP [cytosol] + CoA [cytosol] + palmitolate [cytosol] | several | - | ACSL4 | -
(reversible) (arm) | ATP + CoA + palmitolate → pmet_HMR_0226_REV | cytosol | - | ACSL4 or ACSL3 or ACSL1 | -
(reversible) (No1) | 0.0095785 prot_O60488 [extracellular] + pmet_HMR_0226_REV [cytosol] → AMP [cytosol] + palmitoleoyl-CoA [cytosol] + PPi [cytosol] | several | - | ACSL4 | -
(reversible) (No2) | 0.0095785 prot_O95573 [extracellular] + pmet_HMR_0226_REV [cytosol] → AMP [cytosol] + palmitoleoyl-CoA [cytosol] + PPi [cytosol] | several | - | ACSL3 | -
(reversible) (No3) | 0.0095785 prot_P33121 [extracellular] + pmet_HMR_0226_REV [cytosol] → AMP [cytosol] + palmitoleoyl-CoA [cytosol] + PPi [cytosol] | several | - | ACSL1 | -
(No2) | 0.00023148 prot_O95573 [extracellular] + pmet_HMR_0226 [cytosol] → ATP [cytosol] + CoA [cytosol] + palmitolate [cytosol] | several | - | ACSL3 | -
(No3) | 0.00023148 prot_P33121 [extracellular] + pmet_HMR_0226 [cytosol] → ATP [cytosol] + CoA [cytosol] + palmitolate [cytosol] | several | - | ACSL1 | -
(arm) | 7-hexadecenoyl-CoA + AMP + PPi → pmet_HMR_0233 | cytosol | - | ACSL4 or ACSL3 or ACSL1 | -
(No1) | 0.00023148 prot_O60488 [extracellular] + pmet_HMR_0233 [cytosol] → 7-palmitoleic acid [cytosol] + ATP [cytosol] + CoA [cytosol] | several | - | ACSL4 | -
(reversible) (arm) | 7-palmitoleic acid + ATP + CoA → pmet_HMR_0233_REV | cytosol | - | ACSL4 or ACSL3 or ACSL1 | -
(reversible) (No1) | 0.0095785 prot_O60488 [extracellular] + pmet_HMR_0233_REV [cytosol] → 7-hexadecenoyl-CoA [cytosol] + AMP [cytosol] + PPi [cytosol] | several | - | ACSL4 | -
(reversible) (No2) | 0.0095785 prot_O95573 [extracellular] + pmet_HMR_0233_REV [cytosol] → 7-hexadecenoyl-CoA [cytosol] + AMP [cytosol] + PPi [cytosol] | several | - | ACSL3 | -
(reversible) (No3) | 0.0095785 prot_P33121 [extracellular] + pmet_HMR_0233_REV [cytosol] → 7-hexadecenoyl-CoA [cytosol] + AMP [cytosol] + PPi [cytosol] | several | - | ACSL1 | -
(No2) | 0.00023148 prot_O95573 [extracellular] + pmet_HMR_0233 [cytosol] → 7-palmitoleic acid [cytosol] + ATP [cytosol] + CoA [cytosol] | several | - | ACSL3 | -
(No3) | 0.00023148 prot_P33121 [extracellular] + pmet_HMR_0233 [cytosol] → 7-palmitoleic acid [cytosol] + ATP [cytosol] + CoA [cytosol] | several | - | ACSL1 | -
(arm) | AMP + heptadecanoyl-CoA + PPi → pmet_HMR_0237 | cytosol | - | ACSL4 or ACSL3 or ACSL1 | -
(No1) | 0.00023148 prot_O60488 [extracellular] + pmet_HMR_0237 [cytosol] → ATP [cytosol] + CoA [cytosol] + margaric acid [cytosol] | several | - | ACSL4 | -
(reversible) (arm) | ATP + CoA + margaric acid → pmet_HMR_0237_REV | cytosol | - | ACSL4 or ACSL3 or ACSL1 | -
(reversible) (No1) | 0.0095785 prot_O60488 [extracellular] + pmet_HMR_0237_REV [cytosol] → AMP [cytosol] + heptadecanoyl-CoA [cytosol] + PPi [cytosol] | several | - | ACSL4 | -
(reversible) (No2) | 0.0095785 prot_O95573 [extracellular] + pmet_HMR_0237_REV [cytosol] → AMP [cytosol] + heptadecanoyl-CoA [cytosol] + PPi [cytosol] | several | - | ACSL3 | -
(reversible) (No3) | 0.0095785 prot_P33121 [extracellular] + pmet_HMR_0237_REV [cytosol] → AMP [cytosol] + heptadecanoyl-CoA [cytosol] + PPi [cytosol] | several | - | ACSL1 | -
(No2) | 0.00023148 prot_O95573 [extracellular] + pmet_HMR_0237 [cytosol] → ATP [cytosol] + CoA [cytosol] + margaric acid [cytosol] | several | - | ACSL3 | -
(No3) | 0.00023148 prot_P33121 [extracellular] + pmet_HMR_0237 [cytosol] → ATP [cytosol] + CoA [cytosol] + margaric acid [cytosol] | several | - | ACSL1 | -
(arm) | (10Z)-heptadecenoic acid + ATP + CoA → pmet_HMR_0241 | cytosol | - | ACSL4 or ACSL3 or ACSL1 | -
(No1) | 0.0095785 prot_O60488 [extracellular] + pmet_HMR_0241 [cytosol] → (10Z)-heptadecenoyl-CoA [cytosol] + AMP [cytosol] + PPi [cytosol] | several | - | ACSL4 | -
(reversible) (arm) | (10Z)-heptadecenoyl-CoA + AMP + PPi → pmet_HMR_0241_REV | cytosol | - | ACSL4 or ACSL3 or ACSL1 | -
(reversible) (No1) | 0.00023148 prot_O60488 [extracellular] + pmet_HMR_0241_REV [cytosol] → (10Z)-heptadecenoic acid [cytosol] + ATP [cytosol] + CoA [cytosol] | several | - | ACSL4 | -
(reversible) (No2) | 0.00023148 prot_O95573 [extracellular] + pmet_HMR_0241_REV [cytosol] → (10Z)-heptadecenoic acid [cytosol] + ATP [cytosol] + CoA [cytosol] | several | - | ACSL3 | -
(reversible) (No3) | 0.00023148 prot_P33121 [extracellular] + pmet_HMR_0241_REV [cytosol] → (10Z)-heptadecenoic acid [cytosol] + ATP [cytosol] + CoA [cytosol] | several | - | ACSL1 | -
(No2) | 0.0095785 prot_O95573 [extracellular] + pmet_HMR_0241 [cytosol] → (10Z)-heptadecenoyl-CoA [cytosol] + AMP [cytosol] + PPi [cytosol] | several | - | ACSL3 | -
(No3) | 0.0095785 prot_P33121 [extracellular] + pmet_HMR_0241 [cytosol] → (10Z)-heptadecenoyl-CoA [cytosol] + AMP [cytosol] + PPi [cytosol] | several | - | ACSL1 | -
(arm) | 9-heptadecenoyl-CoA + AMP + PPi → pmet_HMR_0245 | cytosol | - | ACSL4 or ACSL3 or ACSL1 | -
(No1) | 0.00023148 prot_O60488 [extracellular] + pmet_HMR_0245 [cytosol] → 9-heptadecylenic acid [cytosol] + ATP [cytosol] + CoA [cytosol] | several | - | ACSL4 | -
(reversible) (arm) | 9-heptadecylenic acid + ATP + CoA → pmet_HMR_0245_REV | cytosol | - | ACSL4 or ACSL3 or ACSL1 | -
(reversible) (No1) | 0.0095785 prot_O60488 [extracellular] + pmet_HMR_0245_REV [cytosol] → 9-heptadecenoyl-CoA [cytosol] + AMP [cytosol] + PPi [cytosol] | several | - | ACSL4 | -
(reversible) (No2) | 0.0095785 prot_O95573 [extracellular] + pmet_HMR_0245_REV [cytosol] → 9-heptadecenoyl-CoA [cytosol] + AMP [cytosol] + PPi [cytosol] | several | - | ACSL3 | -
(reversible) (No3) | 0.0095785 prot_P33121 [extracellular] + pmet_HMR_0245_REV [cytosol] → 9-heptadecenoyl-CoA [cytosol] + AMP [cytosol] + PPi [cytosol] | several | - | ACSL1 | -
(No2) | 0.00023148 prot_O95573 [extracellular] + pmet_HMR_0245 [cytosol] → 9-heptadecylenic acid [cytosol] + ATP [cytosol] + CoA [cytosol] | several | - | ACSL3 | -
(No3) | 0.00023148 prot_P33121 [extracellular] + pmet_HMR_0245 [cytosol] → 9-heptadecylenic acid [cytosol] + ATP [cytosol] + CoA [cytosol] | several | - | ACSL1 | -
(arm) | AMP + PPi + stearoyl-CoA → pmet_HMR_0249 | cytosol | - | ACSL4 or ACOT2 or ACSL3 or ACSL1 | -
(No1) | 0.00023148 prot_O60488 [extracellular] + pmet_HMR_0249 [cytosol] → ATP [cytosol] + CoA [cytosol] + stearate [cytosol] | several | - | ACSL4 | -
(reversible) (arm) | ATP + CoA + stearate → pmet_HMR_0249_REV | cytosol | - | ACSL4 or ACOT2 or ACSL3 or ACSL1 | -
(reversible) (No1) | 0.0095785 prot_O60488 [extracellular] + pmet_HMR_0249_REV [cytosol] → AMP [cytosol] + PPi [cytosol] + stearoyl-CoA [cytosol] | several | - | ACSL4 | -
(reversible) (No2) | 8.4175e-07 prot_P49753 [extracellular] + pmet_HMR_0249_REV [cytosol] → AMP [cytosol] + PPi [cytosol] + stearoyl-CoA [cytosol] | several | - | ACOT2 | -
(reversible) (No3) | 0.0095785 prot_O95573 [extracellular] + pmet_HMR_0249_REV [cytosol] → AMP [cytosol] + PPi [cytosol] + stearoyl-CoA [cytosol] | several | - | ACSL3 | -
(reversible) (No4) | 0.0095785 prot_P33121 [extracellular] + pmet_HMR_0249_REV [cytosol] → AMP [cytosol] + PPi [cytosol] + stearoyl-CoA [cytosol] | several | - | ACSL1 | -
(No2) | pmet_HMR_0249 [cytosol] + 0.01462 prot_P49753 [extracellular] → ATP [cytosol] + CoA [cytosol] + stearate [cytosol] | several | - | ACOT2 | -
(No3) | 0.00023148 prot_O95573 [extracellular] + pmet_HMR_0249 [cytosol] → ATP [cytosol] + CoA [cytosol] + stearate [cytosol] | several | - | ACSL3 | -
(No4) | 0.00023148 prot_P33121 [extracellular] + pmet_HMR_0249 [cytosol] → ATP [cytosol] + CoA [cytosol] + stearate [cytosol] | several | - | ACSL1 | -
(arm) | (13Z)-octadecenoic acid + ATP + CoA → pmet_HMR_0255 | cytosol | - | ACSL4 or ACSL3 or ACSL1 | -
(No1) | 0.0095785 prot_O60488 [extracellular] + pmet_HMR_0255 [cytosol] → (13Z)-octadecenoyl-CoA [cytosol] + AMP [cytosol] + PPi [cytosol] | several | - | ACSL4 | -
(arm) | (13Z)-octadecenoyl-CoA + AMP + PPi → pmet_HMR_0271 | cytosol | - | ACSL4 or ACSL3 or ACSL1 | -
(No1) | 0.00023148 prot_O60488 [extracellular] + pmet_HMR_0271 [cytosol] → (7Z)-octadecenoic acid [cytosol] + ATP [cytosol] + CoA [cytosol] | several | - | ACSL4 | -
(reversible) (arm) | (7Z)-octadecenoic acid + ATP + CoA → pmet_HMR_0271_REV | cytosol | - | ACSL4 or ACSL3 or ACSL1 | -
(reversible) (No1) | 0.0095785 prot_O60488 [extracellular] + pmet_HMR_0271_REV [cytosol] → (13Z)-octadecenoyl-CoA [cytosol] + AMP [cytosol] + PPi [cytosol] | several | - | ACSL4 | -
(reversible) (arm) | (13Z)-octadecenoyl-CoA + AMP + PPi → pmet_HMR_0255_REV | cytosol | - | ACSL4 or ACSL3 or ACSL1 | -
(reversible) (No1) | 0.00023148 prot_O60488 [extracellular] + pmet_HMR_0255_REV [cytosol] → (13Z)-octadecenoic acid [cytosol] + ATP [cytosol] + CoA [cytosol] | several | - | ACSL4 | -
(reversible) (No2) | 0.00023148 prot_O95573 [extracellular] + pmet_HMR_0255_REV [cytosol] → (13Z)-octadecenoic acid [cytosol] + ATP [cytosol] + CoA [cytosol] | several | - | ACSL3 | -
(reversible) (No3) | 0.00023148 prot_P33121 [extracellular] + pmet_HMR_0255_REV [cytosol] → (13Z)-octadecenoic acid [cytosol] + ATP [cytosol] + CoA [cytosol] | several | - | ACSL1 | -
(reversible) (No2) | 0.0095785 prot_O95573 [extracellular] + pmet_HMR_0271_REV [cytosol] → (13Z)-octadecenoyl-CoA [cytosol] + AMP [cytosol] + PPi [cytosol] | several | - | ACSL3 | -
(reversible) (No3) | 0.0095785 prot_P33121 [extracellular] + pmet_HMR_0271_REV [cytosol] → (13Z)-octadecenoyl-CoA [cytosol] + AMP [cytosol] + PPi [cytosol] | several | - | ACSL1 | -
(No2) | 0.00023148 prot_O95573 [extracellular] + pmet_HMR_0271 [cytosol] → (7Z)-octadecenoic acid [cytosol] + ATP [cytosol] + CoA [cytosol] | several | - | ACSL3 | -
(No3) | 0.00023148 prot_P33121 [extracellular] + pmet_HMR_0271 [cytosol] → (7Z)-octadecenoic acid [cytosol] + ATP [cytosol] + CoA [cytosol] | several | - | ACSL1 | -
(No2) | 0.0095785 prot_O95573 [extracellular] + pmet_HMR_0255 [cytosol] → (13Z)-octadecenoyl-CoA [cytosol] + AMP [cytosol] + PPi [cytosol] | several | - | ACSL3 | -
(No3) | 0.0095785 prot_P33121 [extracellular] + pmet_HMR_0255 [cytosol] → (13Z)-octadecenoyl-CoA [cytosol] + AMP [cytosol] + PPi [cytosol] | several | - | ACSL1 | -
(arm) | AMP + cis-vaccenoyl-CoA + PPi → pmet_HMR_0259 | cytosol | - | ACSL4 or ACSL3 or ACSL1 | -
(No1) | 0.00023148 prot_O60488 [extracellular] + pmet_HMR_0259 [cytosol] → ATP [cytosol] + cis-vaccenic acid [cytosol] + CoA [cytosol] | several | - | ACSL4 | -
(reversible) (arm) | ATP + cis-vaccenic acid + CoA → pmet_HMR_0259_REV | cytosol | - | ACSL4 or ACSL3 or ACSL1 | -
(reversible) (No1) | 0.0095785 prot_O60488 [extracellular] + pmet_HMR_0259_REV [cytosol] → AMP [cytosol] + cis-vaccenoyl-CoA [cytosol] + PPi [cytosol] | several | - | ACSL4 | -
(reversible) (No2) | 0.0095785 prot_O95573 [extracellular] + pmet_HMR_0259_REV [cytosol] → AMP [cytosol] + cis-vaccenoyl-CoA [cytosol] + PPi [cytosol] | several | - | ACSL3 | -
(reversible) (No3) | 0.0095785 prot_P33121 [extracellular] + pmet_HMR_0259_REV [cytosol] → AMP [cytosol] + cis-vaccenoyl-CoA [cytosol] + PPi [cytosol] | several | - | ACSL1 | -
(No2) | 0.00023148 prot_O95573 [extracellular] + pmet_HMR_0259 [cytosol] → ATP [cytosol] + cis-vaccenic acid [cytosol] + CoA [cytosol] | several | - | ACSL3 | -
(No3) | 0.00023148 prot_P33121 [extracellular] + pmet_HMR_0259 [cytosol] → ATP [cytosol] + cis-vaccenic acid [cytosol] + CoA [cytosol] | several | - | ACSL1 | -
(arm) | (9E)-octadecenoyl-CoA + AMP + PPi → pmet_HMR_0267 | cytosol | - | ACSL4 or ACSL3 or ACSL1 | -
(No1) | 0.00023148 prot_O60488 [extracellular] + pmet_HMR_0267 [cytosol] → ATP [cytosol] + CoA [cytosol] + elaidate [cytosol] | several | - | ACSL4 | -
(reversible) (arm) | ATP + CoA + elaidate → pmet_HMR_0267_REV | cytosol | - | ACSL4 or ACSL3 or ACSL1 | -
(reversible) (No1) | 0.0095785 prot_O60488 [extracellular] + pmet_HMR_0267_REV [cytosol] → (9E)-octadecenoyl-CoA [cytosol] + AMP [cytosol] + PPi [cytosol] | several | - | ACSL4 | -
(reversible) (No2) | 0.0095785 prot_O95573 [extracellular] + pmet_HMR_0267_REV [cytosol] → (9E)-octadecenoyl-CoA [cytosol] + AMP [cytosol] + PPi [cytosol] | several | - | ACSL3 | -
(reversible) (No3) | 0.0095785 prot_P33121 [extracellular] + pmet_HMR_0267_REV [cytosol] → (9E)-octadecenoyl-CoA [cytosol] + AMP [cytosol] + PPi [cytosol] | several | - | ACSL1 | -
(No2) | 0.00023148 prot_O95573 [extracellular] + pmet_HMR_0267 [cytosol] → ATP [cytosol] + CoA [cytosol] + elaidate [cytosol] | several | - | ACSL3 | -
(No3) | 0.00023148 prot_P33121 [extracellular] + pmet_HMR_0267 [cytosol] → ATP [cytosol] + CoA [cytosol] + elaidate [cytosol] | several | - | ACSL1 | -
(arm) | (6Z,9Z)-octadecadienoic acid + ATP + CoA → pmet_HMR_0275 | cytosol | - | ACSL4 or ACSL3 or ACSL1 | -
(No1) | 0.0095785 prot_O60488 [extracellular] + pmet_HMR_0275 [cytosol] → (6Z,9Z)-octadecadienoyl-CoA [cytosol] + AMP [cytosol] + PPi [cytosol] | several | - | ACSL4 | -
(reversible) (arm) | (6Z,9Z)-octadecadienoyl-CoA + AMP + PPi → pmet_HMR_0275_REV | cytosol | - | ACSL4 or ACSL3 or ACSL1 | -
(reversible) (No1) | 0.00023148 prot_O60488 [extracellular] + pmet_HMR_0275_REV [cytosol] → (6Z,9Z)-octadecadienoic acid [cytosol] + ATP [cytosol] + CoA [cytosol] | several | - | ACSL4 | -
(reversible) (No2) | 0.00023148 prot_O95573 [extracellular] + pmet_HMR_0275_REV [cytosol] → (6Z,9Z)-octadecadienoic acid [cytosol] + ATP [cytosol] + CoA [cytosol] | several | - | ACSL3 | -
(reversible) (No3) | 0.00023148 prot_P33121 [extracellular] + pmet_HMR_0275_REV [cytosol] → (6Z,9Z)-octadecadienoic acid [cytosol] + ATP [cytosol] + CoA [cytosol] | several | - | ACSL1 | -
(No2) | 0.0095785 prot_O95573 [extracellular] + pmet_HMR_0275 [cytosol] → (6Z,9Z)-octadecadienoyl-CoA [cytosol] + AMP [cytosol] + PPi [cytosol] | several | - | ACSL3 | -
(No3) | 0.0095785 prot_P33121 [extracellular] + pmet_HMR_0275 [cytosol] → (6Z,9Z)-octadecadienoyl-CoA [cytosol] + AMP [cytosol] + PPi [cytosol] | several | - | ACSL1 | -
(arm) | AMP + nonadecanoyl-CoA + PPi → pmet_HMR_0279 | cytosol | - | ACSL4 or ACSL3 or ACSL1 | -
(No1) | 0.00023148 prot_O60488 [extracellular] + pmet_HMR_0279 [cytosol] → ATP [cytosol] + CoA [cytosol] + nonadecylic acid [cytosol] | several | - | ACSL4 | -
(reversible) (arm) | ATP + CoA + nonadecylic acid → pmet_HMR_0279_REV | cytosol | - | ACSL4 or ACSL3 or ACSL1 | -
(reversible) (No1) | 0.0095785 prot_O60488 [extracellular] + pmet_HMR_0279_REV [cytosol] → AMP [cytosol] + nonadecanoyl-CoA [cytosol] + PPi [cytosol] | several | - | ACSL4 | -
(reversible) (No2) | 0.0095785 prot_O95573 [extracellular] + pmet_HMR_0279_REV [cytosol] → AMP [cytosol] + nonadecanoyl-CoA [cytosol] + PPi [cytosol] | several | - | ACSL3 | -
(reversible) (No3) | 0.0095785 prot_P33121 [extracellular] + pmet_HMR_0279_REV [cytosol] → AMP [cytosol] + nonadecanoyl-CoA [cytosol] + PPi [cytosol] | several | - | ACSL1 | -
(No2) | 0.00023148 prot_O95573 [extracellular] + pmet_HMR_0279 [cytosol] → ATP [cytosol] + CoA [cytosol] + nonadecylic acid [cytosol] | several | - | ACSL3 | -
(No3) | 0.00023148 prot_P33121 [extracellular] + pmet_HMR_0279 [cytosol] → ATP [cytosol] + CoA [cytosol] + nonadecylic acid [cytosol] | several | - | ACSL1 | -
(arm) | AMP + eicosanoyl-CoA + PPi → pmet_HMR_0283 | cytosol | - | ACSL4 or ACSL3 or ACSL1 | -
(No1) | 0.00023148 prot_O60488 [extracellular] + pmet_HMR_0283 [cytosol] → ATP [cytosol] + CoA [cytosol] + eicosanoate [cytosol] | several | - | ACSL4 | -
(reversible) (arm) | ATP + CoA + eicosanoate → pmet_HMR_0283_REV | cytosol | - | ACSL4 or ACSL3 or ACSL1 | -
(reversible) (No1) | 0.0095785 prot_O60488 [extracellular] + pmet_HMR_0283_REV [cytosol] → AMP [cytosol] + eicosanoyl-CoA [cytosol] + PPi [cytosol] | several | - | ACSL4 | -
(reversible) (No2) | 0.0095785 prot_O95573 [extracellular] + pmet_HMR_0283_REV [cytosol] → AMP [cytosol] + eicosanoyl-CoA [cytosol] + PPi [cytosol] | several | - | ACSL3 | -
(reversible) (No3) | 0.0095785 prot_P33121 [extracellular] + pmet_HMR_0283_REV [cytosol] → AMP [cytosol] + eicosanoyl-CoA [cytosol] + PPi [cytosol] | several | - | ACSL1 | -
(No2) | 0.00023148 prot_O95573 [extracellular] + pmet_HMR_0283 [cytosol] → ATP [cytosol] + CoA [cytosol] + eicosanoate [cytosol] | several | - | ACSL3 | -
(No3) | 0.00023148 prot_P33121 [extracellular] + pmet_HMR_0283 [cytosol] → ATP [cytosol] + CoA [cytosol] + eicosanoate [cytosol] | several | - | ACSL1 | -
(arm) | (13Z)-eicosenoic acid + ATP + CoA → pmet_HMR_0289 | cytosol | - | ACSL4 or ACSL3 or ACSL1 | -
(No1) | 0.0095785 prot_O60488 [extracellular] + pmet_HMR_0289 [cytosol] → (13Z)-eicosenoyl-CoA [cytosol] + AMP [cytosol] + PPi [cytosol] | several | - | ACSL4 | -
(reversible) (arm) | (13Z)-eicosenoyl-CoA + AMP + PPi → pmet_HMR_0289_REV | cytosol | - | ACSL4 or ACSL3 or ACSL1 | -
(reversible) (No1) | 0.00023148 prot_O60488 [extracellular] + pmet_HMR_0289_REV [cytosol] → (13Z)-eicosenoic acid [cytosol] + ATP [cytosol] + CoA [cytosol] | several | - | ACSL4 | -
(reversible) (No2) | 0.00023148 prot_O95573 [extracellular] + pmet_HMR_0289_REV [cytosol] → (13Z)-eicosenoic acid [cytosol] + ATP [cytosol] + CoA [cytosol] | several | - | ACSL3 | -
(reversible) (No3) | 0.00023148 prot_P33121 [extracellular] + pmet_HMR_0289_REV [cytosol] → (13Z)-eicosenoic acid [cytosol] + ATP [cytosol] + CoA [cytosol] | several | - | ACSL1 | -
(No2) | 0.0095785 prot_O95573 [extracellular] + pmet_HMR_0289 [cytosol] → (13Z)-eicosenoyl-CoA [cytosol] + AMP [cytosol] + PPi [cytosol] | several | - | ACSL3 | -
(No3) | 0.0095785 prot_P33121 [extracellular] + pmet_HMR_0289 [cytosol] → (13Z)-eicosenoyl-CoA [cytosol] + AMP [cytosol] + PPi [cytosol] | several | - | ACSL1 | -
(arm) | (11Z)-eicosenoyl-CoA + AMP + PPi → pmet_HMR_0293 | cytosol | - | ACSL4 or ACSL3 or ACSL1 | -
(No1) | 0.00023148 prot_O60488 [extracellular] + pmet_HMR_0293 [cytosol] → ATP [cytosol] + cis-gondoic acid [cytosol] + CoA [cytosol] | several | - | ACSL4 | -
(reversible) (arm) | ATP + cis-gondoic acid + CoA → pmet_HMR_0293_REV | cytosol | - | ACSL4 or ACSL3 or ACSL1 | -
(reversible) (No1) | 0.0095785 prot_O60488 [extracellular] + pmet_HMR_0293_REV [cytosol] → (11Z)-eicosenoyl-CoA [cytosol] + AMP [cytosol] + PPi [cytosol] | several | - | ACSL4 | -
(reversible) (No2) | 0.0095785 prot_O95573 [extracellular] + pmet_HMR_0293_REV [cytosol] → (11Z)-eicosenoyl-CoA [cytosol] + AMP [cytosol] + PPi [cytosol] | several | - | ACSL3 | -
(reversible) (No3) | 0.0095785 prot_P33121 [extracellular] + pmet_HMR_0293_REV [cytosol] → (11Z)-eicosenoyl-CoA [cytosol] + AMP [cytosol] + PPi [cytosol] | several | - | ACSL1 | -
(No2) | 0.00023148 prot_O95573 [extracellular] + pmet_HMR_0293 [cytosol] → ATP [cytosol] + cis-gondoic acid [cytosol] + CoA [cytosol] | several | - | ACSL3 | -
(No3) | 0.00023148 prot_P33121 [extracellular] + pmet_HMR_0293 [cytosol] → ATP [cytosol] + cis-gondoic acid [cytosol] + CoA [cytosol] | several | - | ACSL1 | -
(arm) | 9-eicosenoic acid + ATP + CoA → pmet_HMR_0297 | cytosol | - | ACSL4 or ACSL3 or ACSL1 | -
(No1) | 0.0095785 prot_O60488 [extracellular] + pmet_HMR_0297 [cytosol] → 9-eicosenoyl-CoA [cytosol] + AMP [cytosol] + PPi [cytosol] | several | - | ACSL4 | -
(reversible) (arm) | 9-eicosenoyl-CoA + AMP + PPi → pmet_HMR_0297_REV | cytosol | - | ACSL4 or ACSL3 or ACSL1 | -
(reversible) (No1) | 0.00023148 prot_O60488 [extracellular] + pmet_HMR_0297_REV [cytosol] → 9-eicosenoic acid [cytosol] + ATP [cytosol] + CoA [cytosol] | several | - | ACSL4 | -
(reversible) (No2) | 0.00023148 prot_O95573 [extracellular] + pmet_HMR_0297_REV [cytosol] → 9-eicosenoic acid [cytosol] + ATP [cytosol] + CoA [cytosol] | several | - | ACSL3 | -
(reversible) (No3) | 0.00023148 prot_P33121 [extracellular] + pmet_HMR_0297_REV [cytosol] → 9-eicosenoic acid [cytosol] + ATP [cytosol] + CoA [cytosol] | several | - | ACSL1 | -
(No2) | 0.0095785 prot_O95573 [extracellular] + pmet_HMR_0297 [cytosol] → 9-eicosenoyl-CoA [cytosol] + AMP [cytosol] + PPi [cytosol] | several | - | ACSL3 | -
(No3) | 0.0095785 prot_P33121 [extracellular] + pmet_HMR_0297 [cytosol] → 9-eicosenoyl-CoA [cytosol] + AMP [cytosol] + PPi [cytosol] | several | - | ACSL1 | -
(arm) | (8Z,11Z)-eicosadienoyl-CoA + AMP + PPi → pmet_HMR_0301 | cytosol | - | ACSL4 or ACSL3 or ACSL1 | -
(No1) | 0.00023148 prot_O60488 [extracellular] + pmet_HMR_0301 [cytosol] → 8,11-eicosadienoic acid [cytosol] + ATP [cytosol] + CoA [cytosol] | several | - | ACSL4 | -
(reversible) (arm) | 8,11-eicosadienoic acid + ATP + CoA → pmet_HMR_0301_REV | cytosol | - | ACSL4 or ACSL3 or ACSL1 | -
(reversible) (No1) | 0.0095785 prot_O60488 [extracellular] + pmet_HMR_0301_REV [cytosol] → (8Z,11Z)-eicosadienoyl-CoA [cytosol] + AMP [cytosol] + PPi [cytosol] | several | - | ACSL4 | -
(reversible) (No2) | 0.0095785 prot_O95573 [extracellular] + pmet_HMR_0301_REV [cytosol] → (8Z,11Z)-eicosadienoyl-CoA [cytosol] + AMP [cytosol] + PPi [cytosol] | several | - | ACSL3 | -
(reversible) (No3) | 0.0095785 prot_P33121 [extracellular] + pmet_HMR_0301_REV [cytosol] → (8Z,11Z)-eicosadienoyl-CoA [cytosol] + AMP [cytosol] + PPi [cytosol] | several | - | ACSL1 | -
(No2) | 0.00023148 prot_O95573 [extracellular] + pmet_HMR_0301 [cytosol] → 8,11-eicosadienoic acid [cytosol] + ATP [cytosol] + CoA [cytosol] | several | - | ACSL3 | -
(No3) | 0.00023148 prot_P33121 [extracellular] + pmet_HMR_0301 [cytosol] → 8,11-eicosadienoic acid [cytosol] + ATP [cytosol] + CoA [cytosol] | several | - | ACSL1 | -
(arm) | (5Z,8Z,11Z)-eicosatrienoyl-CoA + AMP + H+ + PPi → pmet_HMR_0305 | cytosol | - | ACSL4 or ACSL3 or ACSL1 | -
(No1) | 0.00023148 prot_O60488 [extracellular] + pmet_HMR_0305 [cytosol] → ATP [cytosol] + CoA [cytosol] + mead acid [cytosol] | several | - | ACSL4 | -
(reversible) (arm) | ATP + CoA + mead acid → pmet_HMR_0305_REV | cytosol | - | ACSL4 or ACSL3 or ACSL1 | -
(reversible) (No1) | 0.0095785 prot_O60488 [extracellular] + pmet_HMR_0305_REV [cytosol] → (5Z,8Z,11Z)-eicosatrienoyl-CoA [cytosol] + AMP [cytosol] + H+ [cytosol] + PPi [cytosol] | several | - | ACSL4 | -
(reversible) (No2) | 0.0095785 prot_O95573 [extracellular] + pmet_HMR_0305_REV [cytosol] → (5Z,8Z,11Z)-eicosatrienoyl-CoA [cytosol] + AMP [cytosol] + H+ [cytosol] + PPi [cytosol] | several | - | ACSL3 | -
(reversible) (No3) | 0.0095785 prot_P33121 [extracellular] + pmet_HMR_0305_REV [cytosol] → (5Z,8Z,11Z)-eicosatrienoyl-CoA [cytosol] + AMP [cytosol] + H+ [cytosol] + PPi [cytosol] | several | - | ACSL1 | -
(No2) | 0.00023148 prot_O95573 [extracellular] + pmet_HMR_0305 [cytosol] → ATP [cytosol] + CoA [cytosol] + mead acid [cytosol] | several | - | ACSL3 | -
(No3) | 0.00023148 prot_P33121 [extracellular] + pmet_HMR_0305 [cytosol] → ATP [cytosol] + CoA [cytosol] + mead acid [cytosol] | several | - | ACSL1 | -
(arm) | AMP + heneicosanoyl-CoA + PPi → pmet_HMR_0309 | cytosol | - | ACSL4 or ACSL3 or ACSL1 | -
(No1) | 0.00023148 prot_O60488 [extracellular] + pmet_HMR_0309 [cytosol] → ATP [cytosol] + CoA [cytosol] + henicosanoic acid [cytosol] | several | - | ACSL4 | -
(reversible) (arm) | ATP + CoA + henicosanoic acid → pmet_HMR_0309_REV | cytosol | - | ACSL4 or ACSL3 or ACSL1 | -
(reversible) (No1) | 0.0095785 prot_O60488 [extracellular] + pmet_HMR_0309_REV [cytosol] → AMP [cytosol] + heneicosanoyl-CoA [cytosol] + PPi [cytosol] | several | - | ACSL4 | -
(reversible) (No2) | 0.0095785 prot_O95573 [extracellular] + pmet_HMR_0309_REV [cytosol] → AMP [cytosol] + heneicosanoyl-CoA [cytosol] + PPi [cytosol] | several | - | ACSL3 | -
(reversible) (No3) | 0.0095785 prot_P33121 [extracellular] + pmet_HMR_0309_REV [cytosol] → AMP [cytosol] + heneicosanoyl-CoA [cytosol] + PPi [cytosol] | several | - | ACSL1 | -
(No2) | 0.00023148 prot_O95573 [extracellular] + pmet_HMR_0309 [cytosol] → ATP [cytosol] + CoA [cytosol] + henicosanoic acid [cytosol] | several | - | ACSL3 | -
(No3) | 0.00023148 prot_P33121 [extracellular] + pmet_HMR_0309 [cytosol] → ATP [cytosol] + CoA [cytosol] + henicosanoic acid [cytosol] | several | - | ACSL1 | -
(arm) | AMP + docosanoyl-CoA + PPi → pmet_HMR_0313 | cytosol | - | ACSL4 or ACSL3 or ACSL1 | -
(No1) | 0.00023148 prot_O60488 [extracellular] + pmet_HMR_0313 [cytosol] → ATP [cytosol] + behenic acid [cytosol] + CoA [cytosol] | several | - | ACSL4 | -
(reversible) (arm) | ATP + behenic acid + CoA → pmet_HMR_0313_REV | cytosol | - | ACSL4 or ACSL3 or ACSL1 | -
(reversible) (No1) | 0.0095785 prot_O60488 [extracellular] + pmet_HMR_0313_REV [cytosol] → AMP [cytosol] + docosanoyl-CoA [cytosol] + PPi [cytosol] | several | - | ACSL4 | -
(reversible) (No2) | 0.0095785 prot_O95573 [extracellular] + pmet_HMR_0313_REV [cytosol] → AMP [cytosol] + docosanoyl-CoA [cytosol] + PPi [cytosol] | several | - | ACSL3 | -
(reversible) (No3) | 0.0095785 prot_P33121 [extracellular] + pmet_HMR_0313_REV [cytosol] → AMP [cytosol] + docosanoyl-CoA [cytosol] + PPi [cytosol] | several | - | ACSL1 | -
(No2) | 0.00023148 prot_O95573 [extracellular] + pmet_HMR_0313 [cytosol] → ATP [cytosol] + behenic acid [cytosol] + CoA [cytosol] | several | - | ACSL3 | -
(No3) | 0.00023148 prot_P33121 [extracellular] + pmet_HMR_0313 [cytosol] → ATP [cytosol] + behenic acid [cytosol] + CoA [cytosol] | several | - | ACSL1 | -
(arm) | (13Z)-docosenoyl-CoA + AMP + PPi → pmet_HMR_0319 | cytosol | - | ACSL4 or ACSL3 or ACSL1 | -
(No1) | 0.00023148 prot_O60488 [extracellular] + pmet_HMR_0319 [cytosol] → ATP [cytosol] + cis-erucic acid [cytosol] + CoA [cytosol] | several | - | ACSL4 | -
(reversible) (arm) | ATP + cis-erucic acid + CoA → pmet_HMR_0319_REV | cytosol | - | ACSL4 or ACSL3 or ACSL1 | -
(reversible) (No1) | 0.0095785 prot_O60488 [extracellular] + pmet_HMR_0319_REV [cytosol] → (13Z)-docosenoyl-CoA [cytosol] + AMP [cytosol] + PPi [cytosol] | several | - | ACSL4 | -
(reversible) (No2) | 0.0095785 prot_O95573 [extracellular] + pmet_HMR_0319_REV [cytosol] → (13Z)-docosenoyl-CoA [cytosol] + AMP [cytosol] + PPi [cytosol] | several | - | ACSL3 | -
(reversible) (No3) | 0.0095785 prot_P33121 [extracellular] + pmet_HMR_0319_REV [cytosol] → (13Z)-docosenoyl-CoA [cytosol] + AMP [cytosol] + PPi [cytosol] | several | - | ACSL1 | -
(No2) | 0.00023148 prot_O95573 [extracellular] + pmet_HMR_0319 [cytosol] → ATP [cytosol] + cis-erucic acid [cytosol] + CoA [cytosol] | several | - | ACSL3 | -
(No3) | 0.00023148 prot_P33121 [extracellular] + pmet_HMR_0319 [cytosol] → ATP [cytosol] + cis-erucic acid [cytosol] + CoA [cytosol] | several | - | ACSL1 | -
(arm) | (11Z)-docosenoyl-CoA + AMP + PPi → pmet_HMR_0323 | cytosol | - | ACSL4 or ACSL3 or ACSL1 | -
(No1) | 0.00023148 prot_O60488 [extracellular] + pmet_HMR_0323 [cytosol] → ATP [cytosol] + cis-cetoleic acid [cytosol] + CoA [cytosol] | several | - | ACSL4 | -
(reversible) (arm) | ATP + cis-cetoleic acid + CoA → pmet_HMR_0323_REV | cytosol | - | ACSL4 or ACSL3 or ACSL1 | -

Subsystem: Fatty acid activation (cytosolic)